One subsystem of L_rhamnosus_GG (RLChang-Lab/iGR413-LGG), a genome-scale metabolic model of an organism or community that the file does not name: 1 reaction.

Boundary reactions, extracellular, leaves the system: (S)-2-Acetolactate.

Subsystem: Drains